One subsystem of Shewanella_halifaxensis_HAW-EB4_SEED_model (yw595/SEED), a genome-scale metabolic model of Shewanella halifaxensis: 8 reactions and 15 genes.

reaction | equation | compartment | EC | gene rule | PMID
2-Methylpropanoyl-CoA:(acceptor) 2,3-oxidoreductase | FAD + Isobutyryl-CoA ⇌ FADH2 + Methacrylyl-CoA | cytosol | 1.3.99.3 | peg.3021 | -
(S)-3-Hydroxyisobutyryl-CoA hydro-lyase | H2O + Methacrylyl-CoA ⇌ (S)-3-Hydroxyisobutyryl-CoA | cytosol | 4.2.1.17 | (peg.17) or (peg.2219) or (peg.2240) or (peg.2253) or (peg.2813) or (peg.3020) or (peg.3840) or (peg.3980) | -
(S)-3-Hydroxyisobutyryl-CoA hydrolase | H2O + (S)-3-Hydroxyisobutyryl-CoA → CoA + H+ + 3-Hydroxyisobutyrate | cytosol | 3.1.2.4 | peg.3019 | -
3-Hydroxy-2-methylpropanoate:NAD+ oxidoreductase | NAD + 3-Hydroxyisobutyrate ⇌ NADH + H+ + 3-Oxo-2-methylpropanoate | cytosol | 1.1.1.31 | (peg.17) or (peg.2813) or (peg.3018) | -
2-Methyl-3-oxopropanoate:NAD+ oxidoreductase (CoA-propanoylating) | NAD + CoA + 3-Oxo-2-methylpropanoate ⇌ NADH + CO2 + Propionyl-CoA | cytosol | 1.2.1.27 | peg.3022 | -
2-methylpropanoyl-CoA:enzyme N6-(dihydrolipoyl)lysine | Dihydrolipoamide + Isobutyryl-CoA ⇌ CoA + S-(2-Methylpropionyl)-dihydrolipoamide | cytosol | 2.3.1.168 | peg.2349 | -
rxn07431 | Lipoamide + 2-Methyl-1-hydroxypropyl-TPP ⇌ TPP + S-(2-Methylpropionyl)-dihydrolipoamide | cytosol | 1.2.4.4 | peg.2350 and peg.2351 | -
rxn07430 | TPP + H+ + 3-Methyl-2-oxobutanoate → CO2 + 2-Methyl-1-hydroxypropyl-TPP | cytosol | 1.2.4.4 | peg.2350 and peg.2351 | -

Subsystem: Valine degradation